L-arginine biosynthesis III (via N-acetyl-L-citrulline) in Ruminococcus sp. 5
Subsystem of Generated by homology with MetaCyc database (JunGeng/Microbiota-D3), a genome-scale metabolic model of Ruminococcus sp. 5. It holds 4 reactions and 6 genes.

1. arginosuccinate synthetase;argininosuccinate synthase (ARGSUCCINSYN-RXN), EC 6.3.4.5
   ATP + L-aspartate + L-citrulline => AMP + L-arginino-succinate + diphosphate + H+  (system)
   Genes: WP_008706208.1
   Rhea 10932; KEGG R01954

2. argininosuccinate lyase;argininosuccinase (ARGSUCCINLYA-RXN), EC 4.3.2.1
   L-arginino-succinate <=> L-arginine + fumarate  (system)
   Genes: WP_008707514.1
   Rhea 24023; KEGG R01086

3. acetylornithine aminotransferase;acetylornithine transaminase;N-acetylornithine aminotransferase (ACETYLORNTRANSAM-RXN), EC 2.6.1.11
   2-oxoglutarate + N-acetyl-L-ornithine <=> N-acetyl-L-glutamate 5-semialdehyde + L-glutamate  (system)
   Genes: WP_008706204.1 or WP_008706795.1
   Rhea 18052; KEGG R02283

4. carbamoyl phosphate synthase;carbamoyl-phosphate synthetase;carbamoyl phosphate synthetase;glutamine-dependent carbamoyl-phosphate synthase;carbamoyl-phosphate synthase (glutamine-hydrolysing) (CARBPSYN-RXN), EC 6.3.5.5
   2 ATP + L-glutamine + hydrogencarbonate + H2O => 2 ADP + carbamoyl phosphate + L-glutamate + 2 H+ + phosphate  (system)
   Genes: WP_008706090.1 or WP_008706091.1
   Rhea 18634; KEGG R00575